AGORA 1.03 Enterococcus durans ATCC 6056: Aminosugar metabolism
Organism: Enterococcus durans ATCC 6056
15 reactions and 16 genes.

reaction | equation | compartment | EC | gene rule | PMID
Hexosaminidase | N,N-diacetylchitobiose + H2O <-> 2 N-acetyl-D-glucosamine | cytosol | 3.2.1.52 | g.29871.CDS.434 | -
N-Acetylglucosamine Kinase | N-acetyl-D-glucosamine + ATP -> N-acetyl-D-glucosamine 6-phosphate(2-) + ADP + H+ | cytosol | 2.7.1.59 | - | -
Phosphoacetylglucosamine Mutase | N-acetyl-D-glucosamine 6-phosphate(2-) <-> N-Acetyl-D-glucosamine 1-phosphate | cytosol | 5.4.2.3 | g.29871.CDS.563 | -
UDP-N-Acetylglucosamine Diphosphorylase | N-Acetyl-D-glucosamine 1-phosphate + H+ + UTP -> Diphosphate + UDP-N-acetyl-alpha-D-glucosamine(2-) | cytosol | 2.7.7.23 | 1140001.3.peg.2692 | -
UDP-N-acetylglucosamine 2-epimerase | UDP-N-acetyl-alpha-D-glucosamine(2-) <-> UDP-N-acetyl-D-mannosamine | cytosol | 5.1.3.14 | g.29871.CDS.902 or g.29871.CDS.665 | -
beta-1,4-N-acetylmannosaminyltransferase | UDP-N-acetyl-D-mannosamine + Undecaprenyl diphospho N-acetyl-glucosamine <-> N-Acetyl-beta-D-mannosaminyl-1,4-N-acetyl-D- glucosaminyldiphosphoundecaprenol + H+ + UDP | cytosol | - | unknown gene | -
UDP-N-acetyl-D-glucosamine 2-epimerase (Hydrolysis) | H2O + UDP-N-acetyl-alpha-D-glucosamine(2-) <-> N-acetyl-D-mannosamine + H+ + UDP | cytosol | 3.2.1.183, 5.1.3.14, 5.1.3.7 | g.29871.CDS.902 or g.29871.CDS.665 | -
N-acetylneuraminate synthase | N-acetyl-D-mannosamine + H2O + Phosphoenolpyruvate -> N-acetylneuraminate + phosphate | cytosol | - | g.29871.CDS.495 | -
N-Acetyl-D-Mannosamine Kinase | N-acetyl-D-mannosamine + ATP -> N-acetyl-D-mannosamine 6-phosphate(2-) + ADP + H+ | cytosol | 2.7.1.60 | g.29871.CDS.1296 | -
N-acetylmannosamine 6-phosphate epimerase | N-acetyl-D-mannosamine 6-phosphate(2-) <-> N-acetyl-D-glucosamine 6-phosphate(2-) | cytosol | 5.1.3.9 | g.29871.CDS.7 or g.29871.CDS.1084 | -
N-Acetylglucosamine-6-Phosphate Deacetylase | N-acetyl-D-glucosamine 6-phosphate(2-) + H2O -> acetate + D-Glucosamine 6-phosphate | cytosol | 3.5.1.25 | g.29871.CDS.2608 | -
Glucosamine-6-Phosphate Deaminase | D-Glucosamine 6-phosphate + H2O -> D-Fructose 6-phosphate + Ammonium | cytosol | 3.5.99.6 | g.29871.CDS.1044 | -
Glutamine-Fructose-6-Phosphate Transaminase | D-Fructose 6-phosphate + L-glutamine -> D-Glucosamine 6-phosphate + L-glutamate(1-) | cytosol | 2.6.1.16 | 1140001.3.peg.218 | -
UDP-N-Acetylglucosamine 4-Epimerase | UDP-N-acetyl-alpha-D-glucosamine(2-) <-> UDP-N-acetyl-D-galactosamine(2-) | cytosol | 5.1.3.2, 5.1.3.7 | g.29871.CDS.527 or g.29871.CDS.1006 | -
UDP-N-acetylglucosamine 1-carboxyvinyltransferase (EC 2.5.1.7) | Phosphoenolpyruvate + UDP-N-acetyl-alpha-D-glucosamine(2-) <-> phosphate + UDP-N-acetyl-3-O-(1-carboxyvinyl)-D-glucosamine | cytosol | 2.5.1.7 | g.29871.CDS.1057 or g.29871.CDS.1984 | -

Genes: g.29871.CDS.563, g.29871.CDS.495, g.29871.CDS.2608, g.29871.CDS.434, g.29871.CDS.7, g.29871.CDS.1084, g.29871.CDS.1296, g.29871.CDS.1044, 1140001.3.peg.218, g.29871.CDS.902, g.29871.CDS.665, g.29871.CDS.527, g.29871.CDS.1006, g.29871.CDS.1057, g.29871.CDS.1984, 1140001.3.peg.2692